Fructose and mannose metabolism in Prevotella disiens (metagenomic species pangenome msp_1412)
Subsystem of Gut microbiome atlas model msp_1412, a genome-scale metabolic model of Prevotella disiens (metagenomic species pangenome msp_1412). It holds 8 reactions.
The model file names no subsystems; reactions are grouped by the subsystem or pathway that their identifiers have in BiGG, VMH, KEGG or MetaCyc, so a group may be only a fragment of its pathway.

- NAD + Sorbitol <-> NADH + H+ + D-Fructose in the cytosol. D-Glucitol:NAD+ 2-oxidoreductase (EC 1.1.1.14, 1.1.1.15), no gene assigned.
- ATP + D-fructose-1-phosphate -> ADP + D-fructose-1,6-bisphosphate in the cytosol. ATP:D-fructose-1-phosphate 6-phosphotransferase (EC 2.7.1.56), no gene assigned.
- D-fructose-1-phosphate -> Glycerone-phosphate + D-Glyceraldehyde in the cytosol. D-Fructose 1-phosphate D-glyceraldehyde-3-phosphate-lyase (EC 4.1.2.13), no gene assigned.
- H+ + D-Mannose + Protein N-pros-phosphohistidine -> D-mannose-6-phosphate + Protein histidine in the cytosol. Protein-N(pai)-phosphohistidine:sugar N(pai)-phosphotransferase (EC 2.7.1.69), no gene assigned.
- D-mannose-6-phosphate <-> D-Mannose1-phosphate in the cytosol. D-Mannose 6-phosphate 1,6-phosphomutase (EC 5.4.2.8), no gene assigned.
- GTP + D-Mannose1-phosphate <-> PPi + GDP-mannose in the cytosol. GTP:alpha-D-mannose-1-phosphate guanylyltransferase (EC 2.7.7.13), no gene assigned.
- GDP-mannose -> H2O + GDP-4-dehydro-D-rhamnose in the cytosol. GDPmannose 4,6-hydro-lyase (EC 4.2.1.47), no gene assigned.
- NADPH + H+ + GDP-4-dehydro-D-rhamnose -> NADP + GDP-L-fucose in the cytosol. GDP-L-fucose:NADP+ 4-oxidoreductase (3,5-epimerizing) (EC 1.1.1.271), no gene assigned.